Ascorbate and aldarate metabolism in Escherichia coli KTE182
Subsystem of AGORA2 Escherichia coli KTE182, a genome-scale metabolic model of Escherichia coli KTE182, version 2.01. It holds 8 reactions and 13 genes.

- 2-Dehydro-3-deoxy-L-pentonate => 2,5-Dioxopentanoate + H2O in the cytosol. 2-Dehydro-3-deoxy-L-arabinonate hydro-lyase (EC 4.2.1.43), encoded by WP_000048190.1 or A13A_RS09545. MetaNetX MNXR7131.
- L-ascorbate-6-phosphate + H2O => 3-keto-L-gulonate-6-phosphate + H+ in the cytosol. L-ascorbate 6-phosphate lactonase (EC 3.1.1.-), encoded by A13A_RS22240. MetaNetX MNXR68413.
- D-Galactarate => 5-Dehydro-4-deoxy-D-glucarate + H2O in the cytosol. galactarate dehydratase (EC 4.2.1.42), encoded by A13A_RS03185 or (A13A_RS09605 or A13A_RS25640 or WP_001540196.1 or WP_001557078.1). MetaNetX MNXR2498.
- 5-Dehydro-4-deoxy-D-glucarate => 2-Hydroxy-3-oxopropanoate + Pyruvate in the cytosol. 5-dehydro-4-deoxyglucarate aldolase (EC 4.1.2.20), encoded by A13A_RS03195. MetaNetX MNXR2674.
- 2-Hydroxy-3-oxopropanoate + Pyruvate <=> 2-Dehydro-3-deoxy-D-glucarate in the cytosol. 2-dehydro-3-deoxyglucarate aldolase (EC 4.1.2.20), encoded by A13A_RS03195. MetaNetX MNXR6097.
- D-glucarate(2-) => 5-Dehydro-4-deoxy-D-glucarate + H2O in the cytosol. glucarate dehydratase (EC 4.2.1.40), encoded by WP_000211785.1 or WP_000098258.1 or A13A_RS05635. MetaNetX MNXR2675.
- D-glucarate(2-) => 2-Dehydro-3-deoxy-D-glucarate + H2O in the cytosol. D-glucarate hydro-lyase (EC 4.2.1.40), encoded by A13A_RS05635 or WP_000211785.1 or WP_000098258.1. MetaNetX MNXR17798.
- L-gulono-1,4-lactone + H2O <=> L-gulonate + H+ in the cytosol. L-Gulono-1,4-lactone lactonohydrolase, encoded by WP_000635534.1.